AGORA2 Enterococcus faecium LCT EF20: Flavonoid, isoflavonoid, and polyphenol metabolism
Organism: Enterococcus faecium LCT EF20
16 reactions and 16 genes.

- S-Adenosyl-L-methionine + zymosterol ⇌ S-Adenosyl-L-homocysteine + Fecosterol + proton in the cytosol. S-Adenosyl-L-methionine:zymosterol C-methyltransferase, encoded by WP_002290192.1 or D448_RS0110400.
- S-Adenosyl-L-methionine + Cycloartenol ⇌ 24-Methylenecycloartanol + S-Adenosyl-L-homocysteine + proton in the cytosol. S-Adenosyl-L-methionine: Cycloartenol Methyltransferase, encoded by D448_RS0110400 or WP_002290192.1.
- S-Adenosyl-L-methionine + Apigenin ⇌ Acacetin + S-Adenosyl-L-homocysteine + proton in the cytosol. S-Adenosyl-L-methionine:5,7,4-trihydroxyflavone 4-O-methyltransferase, encoded by WP_002329227.1 or D448_RS0106850.
- Caffeoyl-CoA + Pelargonidin 3,5-di-beta-D-glucoside ⇌ Coenzyme A + proton + Pelargonidin 3-glucoside 5-caffeoylglucoside in the cytosol. hydroxycinnamoyl-CoA:anthocyanidin 3,5-diglucoside 5-O-glucoside-6-O-hydroxycinnamoyltransferase, encoded by D448_RS0109565.
- Caffeoyl-CoA + Delphinidin 3,5-diglucoside ⇌ Coenzyme A + Delphinidin 3-glucoside 5-caffoyl-glucoside + proton in the cytosol. hydroxycinnamoyl-CoA:anthocyanidin 3,5-diglucoside 5-O-glucoside-6-O-hydroxycinnamoyltransferase, encoded by D448_RS0109565.
- 4-coumaroyl-CoA(4-) + Pelargonidin 3,5-di-beta-D-glucoside ⇌ Pelargonidin 3-O-beta-D-glucoside 5-O-(6-coumaroyl-beta-D-glucoside) + Coenzyme A in the cytosol. hydroxycinnamoyl-CoA:anthocyanidin 3,5-diglucoside 5-O-glucoside-6-O-hydroxycinnamoyltransferase, encoded by D448_RS0109565.
- 4-coumaroyl-CoA(4-) + Delphinidin 3,5-diglucoside ⇌ Delphinidin 3-O-beta-D-glucoside 5-O-(6-coumaroyl-beta-D-glucoside) + Coenzyme A in the cytosol. hydroxycinnamoyl-CoA:anthocyanidin 3,5-diglucoside 5-O-glucoside-6-O-hydroxycinnamoyltransferase, encoded by D448_RS0109565.
- Caffeoyl-CoA + Cyanin ⇌ Cyanidin 3-glucoside 5-caffeoylglucoside + Coenzyme A + proton in the cytosol. hydroxycinnamoyl-CoA:anthocyanidin 3,5-diglucoside 5-O-glucoside-6-O-hydroxycinnamoyltransferase, encoded by D448_RS0109565.
- 4-coumaroyl-CoA(4-) + Cyanin ⇌ Cyanidin 3-O-beta-D-glucoside 5-O-(6-coumaroyl-beta-D-glucoside) + Coenzyme A in the cytosol. hydroxycinnamoyl-CoA:anthocyanidin 3,5-diglucoside 5-O-glucoside-6-O-hydroxycinnamoyltransferase, encoded by D448_RS0109565.
- Nicotinamide adenine dinucleotide + (R)-Mandelate ⇌ Benzoylformate + proton + Nicotinamide adenine dinucleotide - reduced in the cytosol. (R)-mandelate:NAD+ 2-oxidoreductase, encoded by D448_RS0101545 or WP_002291401.1.
- Water + Nicotinamide adenine dinucleotide + (R)-(+)-Citronellal ⇌ Citronellate + 2 proton + Nicotinamide adenine dinucleotide - reduced in the cytosol. (R)-(+)-Citronellal:NAD+ Oxidoreductase, encoded by WP_002291401.1 or D448_RS0101545.
- Water + Nicotinamide adenine dinucleotide + (S)-3,7-Dimethyloct-6-enal ⇌ Citronellate + 2 proton + Nicotinamide adenine dinucleotide - reduced in the cytosol. (S)-(-)-Citronellal:NAD+ Oxidoreductase, encoded by WP_002291401.1 or D448_RS0101545.
- Nicotinamide adenine dinucleotide phosphate + Thiomorpholine 3-carboxylate ⇌ 3,4-Dehydrothiomorpholine-3-carboxylate + proton + Nicotinamide adenine dinucleotide phosphate - reduced in the cytosol. thiomorpholine-3-carboxylate:NADP+ 5,6-oxidoreductase, encoded by WP_002290264.1.
- Nicotinamide adenine dinucleotide + Thiomorpholine 3-carboxylate ⇌ 3,4-Dehydrothiomorpholine-3-carboxylate + proton + Nicotinamide adenine dinucleotide - reduced in the cytosol. thiomorpholine-3-carboxylate:NAD+ 5,6-oxidoreductase, encoded by WP_002290264.1.
- Violaxanthin ⇌ Neoxanthin in the cytosol. violaxanthin-neoxanthin isomerase (epoxide-opening), encoded by D448_RS0107225 or WP_016853202.1 or D448_RS0111025 or WP_002316727.1 or WP_002329133.1 or D448_RS0102295 or WP_002336016.1 or D448_RS0109045.
- 9-cis-Neoxanthin ⇌ 9-cis-Violaxanthin in the cytosol. violaxanthin-neoxanthin isomerase (epoxide-opening), encoded by WP_002329133.1 or WP_002316727.1 or D448_RS0111025 or WP_016853202.1 or D448_RS0107225 or D448_RS0109045 or WP_002336016.1 or D448_RS0102295.